Arginine and proline metabolism in Helicobacter pylori NCTC 11637 = CCUG 17874 = ATCC 43504 = JCM 12093
Subsystem of 102618.7 (emmamglass/Bacterial_Pathogens_GENRE_Database), a genome-scale metabolic model of Helicobacter pylori NCTC 11637 = CCUG 17874 = ATCC 43504 = JCM 12093. It holds 18 reactions and 17 genes.
The model file names no subsystems; reactions are grouped by the subsystem or pathway that their identifiers have in BiGG, VMH, KEGG or MetaCyc, so a group may be only a fragment of its pathway.
Gene identifiers with a prefix, such as hpm:HPSJM_00110, appear to be sequence matches in KEGG and can belong to other species.

1. carboxyspermidine carboxy-lyase (spermidine-forming), EC 4.1.1.-, 4.1.1.96
   (2S)-2-amino-5-[(3-aminopropyl)amino]pentanoate + H+ → CO2 + Spermidine  (cytosol)
   Genes: hpm:HPSJM_00110

2. carboxynorspermidine carboxy-lyase (norspermidine-forming), EC 4.1.1.-, 4.1.1.96
   (2S)-2-amino-4-[(3-aminopropyl)amino]butanoate + H+ → Bis(3-aminopropyl)amine + CO2  (cytosol)
   Genes: hpm:HPSJM_00110

3. ARGDC, EC 4.1.1.19
   L-Arginine + H+ ⇌ Agmatine + CO2  (cytosol)
   Genes: hpg:HPG27_951

4. AGMATINE-DEIMINASE-RXN, EC 3.5.3.12
   H2O + Agmatine → N-Carbamoylputrescine + NH3  (cytosol)
   Genes: hpf:HPF30_1251

5. N-Carbamoylputrescine amidohydrolase, EC 3.5.1.53
   N-Carbamoylputrescine + H2O + 2 H+ → CO2 + NH3 + Putrescine  (cytosol)
   Genes: hpy:HP0757

6. L-proline:(acceptor) oxidoreductase, EC 1.5.99.8
   L-Proline + A ⇌ 1-Pyrroline-5-carboxylate + AH2  (cytosol)
   Genes: hpl:HPB8_1512

7. 1-pyrroline-5-carboxylate reductase, EC 1.5.1.2
   NADP + L-Proline ⇌ NADPH + 2 H+ + 1-Pyrroline-5-carboxylate  (cytosol)
   Genes: hpl:HPB8_341

8. 1-pyrroline-5-carboxylate reductase, EC 1.5.1.2
   NAD + L-Proline ⇌ NADH + 2 H+ + 1-Pyrroline-5-carboxylate  (cytosol)
   Genes: hpl:HPB8_341

9. L-Glutamate 5-semialdehyde:NAD+ oxidoreductase, EC 1.2.1.88, 1.5.1.12
   L-Glutamate5-semialdehyde + H2O + NAD ⇌ NADH + L-Glutamate + 2 H+  (cytosol)
   Genes: hpl:HPB8_1512

10. L-erythro-4-Hydroxyglutamate:2-oxoglutarate aminotransferase, EC 2.6.1.1, 2.6.1.23
   2-Oxoglutarate + (2S,4R)-2-amino-4-hydroxypentanedioate ⇌ (2R)-2-hydroxy-4-oxopentanedioate + L-Glutamate  (cytosol)
   Genes: hpg:HPG27_632

11. L-erythro-4-Hydroxyglutamate:NAD+ oxidoreductase, EC 1.5.1.12, 1.5.99.8
   4-Hydroxy-L-glutamate + NADH + 2 H+ ⇌ L-4-Hydroxyglutamatesemialdehyde + H2O + NAD  (cytosol)
   Genes: hpl:HPB8_1512

12. 4-Guanidinobutanamide amidohydrolase, EC 3.5.1.4
   4-Guanidinobutanamide + H2O → 4-Guanidinobutanoate + NH3  (cytosol)
   Genes: hpy:HP0294 or lagg:B0E33_10030 or vei:Veis_0353

13. Proline Racemase, EC 5.1.1.4
   L-Proline → D-Proline  (cytosol)
   Genes: hdi:HDIA_0807

14. HPROa, EC 1.5.1.2
   trans-4-Hydroxy-L-proline + NAD ⇌ NADH + 2 H+ + 3-Hydroxy-L-1-pyrroline-5-carboxylate  (cytosol)
   Genes: hpl:HPB8_341

15. L-hydroxyproline dehydrogenase (NADP), EC 1.5.1.2
   NADP + trans-4-Hydroxy-L-proline ⇌ NADPH + 2 H+ + 3-Hydroxy-L-1-pyrroline-5-carboxylate  (cytosol)
   Genes: hpl:HPB8_341

16. ARGINASE-RXN, EC 3.5.3.1
   H2O + L-Arginine ⇌ Ornithine + Urea  (cytosol)
   Genes: hpy:HP1399

17. Creatinine iminohydrolase, EC 3.5.4.1, 3.5.4.21
   Creatinine + H2O + H+ ⇌ N-Methylhydantoin + NH3  (cytosol)
   Genes: loki:Lokiarch_40350

18. N-Methylimidazolidine-2,4-dione amidohydrolase (ATP-hydrolysing), EC 3.5.2.14
   N-Methylhydantoin + 2 H2O + ATP → N-Carbamoylsarcosine + ADP + Phosphate + 2 H+  (cytosol)
   Genes: bts:Btus_1120 or hpy:HP0695 or hps:HPSH_03375 or hpa:HPAG1_0680

Genes: hpm:HPSJM_00110, hpg:HPG27_951, hpl:HPB8_1512, hpf:HPF30_1251, hpy:HP0294, lagg:B0E33_10030, vei:Veis_0353, hdi:HDIA_0807, hpg:HPG27_632, bts:Btus_1120, hpy:HP0695, hps:HPSH_03375, hpa:HPAG1_0680, hpl:HPB8_341, hpy:HP1399, hpy:HP0757, loki:Lokiarch_40350